One subsystem of AGORA2 Enterococcus faecalis TX0017, a genome-scale metabolic model of Enterococcus faecalis TX0017, version 2.01: 175 reactions and 204 genes (part 2 of 2).

- ATP [cytosol] + Glycylphenylalanine [extracellular space] + Water [cytosol] → ADP [cytosol] + Glycylphenylalanine [cytosol] + proton [cytosol] + hydrogenphosphate [cytosol]. Glycyl-L-phenylalanine transport via ABC system, encoded by (HMPREF9500_RS11890 or HMPREF9500_RS14390) or (HMPREF9500_RS14380 or HMPREF9500_RS11900) or (HMPREF9500_RS11895 or HMPREF9500_RS14395) or (HMPREF9500_RS14375 or HMPREF9500_RS05840 or HMPREF9500_RS13695 or HMPREF9500_RS11420 or HMPREF9500_RS10960 or HMPREF9500_RS04990 or HMPREF9500_RS17415 or HMPREF9500_RS07410 or HMPREF9500_RS08305 or HMPREF9500_RS07415 or HMPREF9500_RS11915 or HMPREF9500_RS06285).
- ATP [cytosol] + Glycylproline [extracellular space] + Water [cytosol] → ADP [cytosol] + Glycylproline [cytosol] + proton [cytosol] + hydrogenphosphate [cytosol]. Glycyl-L-proline transport via ABC system, encoded by (HMPREF9500_RS11890 or HMPREF9500_RS14390) or (HMPREF9500_RS14380 or HMPREF9500_RS11900) or (HMPREF9500_RS14395 or HMPREF9500_RS11895) or (HMPREF9500_RS17415 or HMPREF9500_RS07410 or HMPREF9500_RS04990 or HMPREF9500_RS10960 or HMPREF9500_RS13695 or HMPREF9500_RS11420 or HMPREF9500_RS05840 or HMPREF9500_RS14375 or HMPREF9500_RS11915 or HMPREF9500_RS06285 or HMPREF9500_RS07415 or HMPREF9500_RS08305).
- ATP [cytosol] + Glycyl-L-tyrosine [extracellular space] + Water [cytosol] → ADP [cytosol] + Glycyl-L-tyrosine [cytosol] + proton [cytosol] + hydrogenphosphate [cytosol]. Glycyl-L-tyrosine transport via ABC system, encoded by (HMPREF9500_RS14390 or HMPREF9500_RS11890) or (HMPREF9500_RS14380 or HMPREF9500_RS11900) or (HMPREF9500_RS11895 or HMPREF9500_RS14395) or (HMPREF9500_RS07415 or HMPREF9500_RS11915 or HMPREF9500_RS06285 or HMPREF9500_RS08305 or HMPREF9500_RS04990 or HMPREF9500_RS10960 or HMPREF9500_RS07410 or HMPREF9500_RS17415 or HMPREF9500_RS14375 or HMPREF9500_RS05840 or HMPREF9500_RS11420 or HMPREF9500_RS13695).
- Glycine [extracellular space] + proton [extracellular space] ⇌ Glycine [cytosol] + proton [cytosol]. Glycine Reversible Transport via Proton Symport, encoded by 749497.3.2365_7.peg.
- Guanine [extracellular space] + proton [extracellular space] → Guanine [cytosol] + proton [cytosol]. guanine transport in via proton symport, no gene assigned.
- Water [extracellular space] ⇌ Water [cytosol]. H2O Transport via Diffusion, no gene assigned.
- ATP [cytosol] + Water [cytosol] + Protoheme [extracellular space] → ADP [cytosol] + proton [cytosol] + Protoheme [cytosol] + hydrogenphosphate [cytosol]. Heme transport via ABC system (EC 3.6.3.41), no gene assigned.
- ATP [cytosol] + Water [cytosol] + Hg2+ [cytosol] → ADP [cytosol] + proton [cytosol] + Hg2+ [extracellular space] + hydrogenphosphate [cytosol]. Mercury (Hg+2) ABC transporter, encoded by HMPREF9500_RS12065 or HMPREF9500_RS13300 or HMPREF9500_RS16555 or HMPREF9500_RS04415 or HMPREF9500_RS10505.
- proton [extracellular space] + L-histidine [extracellular space] ⇌ proton [cytosol] + L-histidine [cytosol]. L-histidine reversible transport via proton symport, no gene assigned.
- 4-Amino-5-hydroxymethyl-2-methylpyrimidine [extracellular space] + ATP [cytosol] + Water [cytosol] → 4-Amino-5-hydroxymethyl-2-methylpyrimidine [cytosol] + ADP [cytosol] + proton [cytosol] + hydrogenphosphate [cytosol]. Hydroxymethylpyrimidine transport via ABC, encoded by 749497.3.1472_29.peg or 749497.3.1473_26.peg.
- Hypoxanthine [extracellular space] ⇌ Hypoxanthine [cytosol]. Hypoxanthine Transport, encoded by HMPREF9500_RS12600 or HMPREF9500_RS15135.
- proton [extracellular space] + L-isoleucine [extracellular space] ⇌ proton [cytosol] + L-isoleucine [cytosol]. L-isoleucine reversible transport via proton symport, encoded by HMPREF9500_RS09125.
- L-isoleucine [extracellular space] + Sodium [extracellular space] → L-isoleucine [cytosol] + Sodium [cytosol]. Transport of L-Isoleucine  via Sodium Symport, encoded by 749497.3.1068_27.peg.
- proton [extracellular space] + Lactulose [extracellular space] ⇌ proton [cytosol] + Lactulose [cytosol]. Lactulose transport via proton symport, no gene assigned.
- ATP [cytosol] + Water [cytosol] + Lactose [extracellular space] → ADP [cytosol] + proton [cytosol] + Lactose [cytosol] + hydrogenphosphate [cytosol]. lactose transport via ABC system (import), no gene assigned.
- proton [extracellular space] + L-leucine [extracellular space] ⇌ proton [cytosol] + L-leucine [cytosol]. L-leucine reversible transport via proton symport, encoded by HMPREF9500_RS09125.
- L-leucine [extracellular space] + Sodium [extracellular space] → L-leucine [cytosol] + Sodium [cytosol]. Transport of L-Leucine via Sodium Symport, encoded by 749497.3.1068_27.peg.
- proton [extracellular space] + L-lysine [extracellular space] ⇌ proton [cytosol] + L-lysine [cytosol]. L-lysine reversible transport via proton symport, encoded by 749497.3.1071_25.peg or 749497.3.1072_27.peg.
- proton [extracellular space] + L-lactate [extracellular space] ⇌ proton [cytosol] + L-lactate [cytosol]. L-Lactate Reversible Transport via Proton Symport, no gene assigned.
- ATP [cytosol] + Water [cytosol] + Maltohexaose [extracellular space] → ADP [cytosol] + proton [cytosol] + Maltohexaose [cytosol] + hydrogenphosphate [cytosol]. maltohexaose transport via ABC system, encoded by HMPREF9500_RS04140 or HMPREF9500_RS04135 or HMPREF9500_RS04145.
- ATP [cytosol] + Water [cytosol] + maltotriose [extracellular space] → ADP [cytosol] + proton [cytosol] + maltotriose [cytosol] + hydrogenphosphate [cytosol]. Maltotriose transport via ABC system (EC 3.6.3), encoded by HMPREF9500_RS04145 and unknown gene and HMPREF9500_RS04140 and HMPREF9500_RS04135.
- ATP [cytosol] + Water [cytosol] + Maltose [extracellular space] → ADP [cytosol] + proton [cytosol] + Maltose [cytosol] + hydrogenphosphate [cytosol]. maltose transport via ABC system (EC 3.6.3.19), encoded by (HMPREF9500_RS06795 and HMPREF9500_RS06805 and HMPREF9500_RS06800) or HMPREF9500_RS11760 or (HMPREF9500_RS04140 and HMPREF9500_RS04135 and HMPREF9500_RS04145).
- Maltose [extracellular space] + Phosphoenolpyruvate [cytosol] → Maltose 6-phosphate [cytosol] + Pyruvate [cytosol]. maltose transport via PEP:Pyr PTS, encoded by (HMPREF9500_RS11665 or HMPREF9500_RS06440) and HMPREF9500_RS16790 and unknown gene and (HMPREF9500_RS11665 or HMPREF9500_RS06440).
- proton [extracellular space] + L-malate [extracellular space] ⇌ proton [cytosol] + L-malate [cytosol]. L-malate reversible transport via proton symport, no gene assigned.
- ATP [cytosol] + Water [cytosol] + D-Mannose [extracellular space] → ADP [cytosol] + proton [cytosol] + D-Mannose [cytosol] + hydrogenphosphate [cytosol]. mannose transport via ABC transporter, no gene assigned.
- D-Mannose [extracellular space] + Phosphoenolpyruvate [cytosol] → D-Mannose 6-phosphate [cytosol] + Pyruvate [cytosol]. D-mannose transport via PEP:Pyr PTS, encoded by (HMPREF9500_RS06470 or HMPREF9500_RS07715 or HMPREF9500_RS14920 or HMPREF9500_RS05895) or ((HMPREF9500_RS05875 or HMPREF9500_RS07730 or HMPREF9500_RS06480) and (HMPREF9500_RS0103590 or HMPREF9500_RS06485 or HMPREF9500_RS12810 or HMPREF9500_RS06480 or HMPREF9500_RS05885) and unknown gene and HMPREF9500_RS16790 and (HMPREF9500_RS06475 or HMPREF9500_RS14915 or HMPREF9500_RS07720 or HMPREF9500_RS05890)).
- ATP [cytosol] + Water [cytosol] + L-methionyl-L-alanine [extracellular space] → ADP [cytosol] + proton [cytosol] + L-methionyl-L-alanine [cytosol] + hydrogenphosphate [cytosol]. L-methionyl-L-alanine transport via ABC system, encoded by (HMPREF9500_RS14390 or HMPREF9500_RS11890) or (HMPREF9500_RS14380 or HMPREF9500_RS11900) or (HMPREF9500_RS11895 or HMPREF9500_RS14395) or (HMPREF9500_RS08305 or HMPREF9500_RS06285 or HMPREF9500_RS11915 or HMPREF9500_RS07415 or HMPREF9500_RS13695 or HMPREF9500_RS11420 or HMPREF9500_RS05840 or HMPREF9500_RS14375 or HMPREF9500_RS17415 or HMPREF9500_RS07410 or HMPREF9500_RS10960 or HMPREF9500_RS04990).
- ATP [cytosol] + Water [cytosol] + D-Methionine [extracellular space] → ADP [cytosol] + proton [cytosol] + D-Methionine [cytosol] + hydrogenphosphate [cytosol]. D-methionine transport via ABC system, encoded by unknown gene and (HMPREF9500_RS10080 or HMPREF9500_RS18410) and (HMPREF9500_RS18415 or WP_002400885.1 or HMPREF9500_RS14845 or HMPREF9500_RS10075).
- ATP [cytosol] + Water [cytosol] + L-Methionine Sulfoxide [extracellular space] → ADP [cytosol] + proton [cytosol] + L-Methionine Sulfoxide [cytosol] + hydrogenphosphate [cytosol]. L-methionine S-oxide transport via ABC system, encoded by (HMPREF9500_RS10080 or HMPREF9500_RS18410) and unknown gene and (HMPREF9500_RS18415 or HMPREF9500_RS10075 or HMPREF9500_RS14845 or WP_002400885.1).
- ATP [cytosol] + Water [cytosol] + L-methionine-R-sulfoxide [extracellular space] → ADP [cytosol] + proton [cytosol] + L-methionine-R-sulfoxide [cytosol] + hydrogenphosphate [cytosol]. L-methionine R-oxide transport via ABC system, encoded by (HMPREF9500_RS18410 or HMPREF9500_RS10080) and unknown gene and (HMPREF9500_RS18415 or HMPREF9500_RS14845 or WP_002400885.1 or HMPREF9500_RS10075).
- ATP [cytosol] + Water [cytosol] + L-methionine [extracellular space] → ADP [cytosol] + proton [cytosol] + L-methionine [cytosol] + hydrogenphosphate [cytosol]. L-methionine transport via ABC system, encoded by 749497.3.1256_25.peg or 749497.3.1258_23.peg or 749497.3.2198_25.peg or 749497.3.2200_23.peg or 749497.3.2362_23.peg or 749497.3.2866_26.peg or 749497.3.2867_27.peg or 749497.3.2868_28.peg or 749497.3.2875_23.peg or 749497.3.2876_24.peg or 749497.3.2877_25.peg.
- Menaquinone 8 [cytosol] ⇌ Menaquinone 8 [extracellular space]. Menaquinone Secretion/ Uptake (Menaquinone 8), no gene assigned.
- D-Mannitol [extracellular space] + Phosphoenolpyruvate [cytosol] → D-Mannitol 1-phosphate [cytosol] + Pyruvate [cytosol]. mannitol transport via PEP:Pyr PTS, encoded by (HMPREF9500_RS13030 or HMPREF9500_RS13050) and (HMPREF9500_RS13030 or HMPREF9500_RS13050) and HMPREF9500_RS16790 and (HMPREF9500_RS13040 or HMPREF9500_RS13025) and unknown gene.
- ATP [cytosol] + Water [cytosol] + Mn2+ [extracellular space] → ADP [cytosol] + proton [cytosol] + Mn2+ [cytosol] + hydrogenphosphate [cytosol]. manganese transport via ABC system (EC 3.6.3.35), encoded by (HMPREF9500_RS18445 or HMPREF9500_RS11410) and unknown gene and (HMPREF9500_RS11405 or HMPREF9500_RS18440) and (HMPREF9500_RS11400 or HMPREF9500_RS18435).
- proton [extracellular space] + Mn2+ [extracellular space] → proton [cytosol] + Mn2+ [cytosol]. manganese transport in via proton symport, encoded by HMPREF9500_RS07495 or HMPREF9500_RS08290.
- Menaquinone 7 [cytosol] → Menaquinone 7 [extracellular space]. Menaquinone 7 secretion, no gene assigned.
- 5-Methyltetrahydrofolate [cytosol] → 5-Methyltetrahydrofolate [extracellular space]. Transport of Thf, Extracellular, no gene assigned.
- ATP [cytosol] + Water [cytosol] + Nicotinate [extracellular space] → ADP [cytosol] + proton [cytosol] + Nicotinate [cytosol] + hydrogenphosphate [cytosol]. Nicotinic acid transport in via ABC transporter, encoded by 749497.3.1588.peg.
- proton [extracellular space] + Sodium [cytosol] ⇌ proton [cytosol] + Sodium [extracellular space]. Sodium Proton Antiporter (H:Na Is 1:1), encoded by (HMPREF9500_RS13310 or HMPREF9500_RS05305) or ((HMPREF9500_RS13310 or HMPREF9500_RS05305) and (WP_002393698.1 or WP_002363118.1)).
- Ammonium [extracellular space] ⇌ Ammonium [cytosol]. Transport of Ammonium ion (EC 3.2.1.18), no gene assigned.
- NMN [extracellular space] → NMN [cytosol]. NMN permease, encoded by 749497.3.2536_8.peg.
- O2 [extracellular space] → O2 [cytosol]. O2 transport in via diffusion, no gene assigned.
- ATP [cytosol] + Water [cytosol] + Lead [cytosol] → ADP [cytosol] + proton [cytosol] + Lead [extracellular space] + hydrogenphosphate [cytosol]. Lead (Pb+2) ABC transporter, encoded by HMPREF9500_RS10505 or HMPREF9500_RS16555 or HMPREF9500_RS04415 or HMPREF9500_RS13300 or HMPREF9500_RS12065.
- ATP [cytosol] + Water [cytosol] + hydrogenphosphate [extracellular space] → ADP [cytosol] + proton [cytosol] + 2 hydrogenphosphate [cytosol]. phosphate transport via ABC system (EC 3.6.3.27), encoded by (HMPREF9500_RS13860 or HMPREF9500_RS13855) and (HMPREF9500_RS13840 or HMPREF9500_RS14115) and HMPREF9500_RS13850 and HMPREF9500_RS13845.
- proton [extracellular space] + hydrogenphosphate [extracellular space] ⇌ proton [cytosol] + hydrogenphosphate [cytosol]. Transport of Orthophosphate (EC 3.2.1.18), encoded by HMPREF9500_RS09835.
- ATP [cytosol] + Water [cytosol] + (R)-Pantothenate [extracellular space] → ADP [cytosol] + proton [cytosol] + hydrogenphosphate [cytosol] + (R)-Pantothenate [cytosol]. Pantothenate transport via ECF transporter, no gene assigned.
- proton [cytosol] + Diphosphate [cytosol] → proton [extracellular space] + Diphosphate [extracellular space]. Diphosphate export via proton symport, encoded by HMPREF9500_RS09835.
- ATP [cytosol] + Water [cytosol] + L-proline [extracellular space] → ADP [cytosol] + proton [cytosol] + hydrogenphosphate [cytosol] + L-proline [cytosol]. L-proline transport via ABC system, encoded by HMPREF9500_RS16970 or HMPREF9500_RS16965.
- ATP [cytosol] + Water [cytosol] + Putrescine [extracellular space] → ADP [cytosol] + proton [cytosol] + hydrogenphosphate [cytosol] + Putrescine [cytosol]. Putrescine-ABC transport (EC 3.6.3.31), encoded by unknown gene and (HMPREF9500_RS10620 or HMPREF9500_RS16325) and unknown gene and (HMPREF9500_RS16320 or HMPREF9500_RS10625) and (HMPREF9500_RS10630 or HMPREF9500_RS16330) and (HMPREF9500_RS16335 or HMPREF9500_RS10615) and unknown gene.
- ATP [cytosol] + Water [cytosol] + Pyridoxamine [extracellular space] → ADP [cytosol] + proton [cytosol] + hydrogenphosphate [cytosol] + Pyridoxamine [cytosol]. Pyridoxamine transport via ECF transporter, no gene assigned.
- ATP [cytosol] + Water [cytosol] + Pyridoxine [extracellular space] → ADP [cytosol] + proton [cytosol] + hydrogenphosphate [cytosol] + Pyridoxine [cytosol]. Pyridoxine transport via ECF transporter, no gene assigned.
- ATP [cytosol] + Water [cytosol] + Pyridoxal [extracellular space] → ADP [cytosol] + proton [cytosol] + hydrogenphosphate [cytosol] + Pyridoxal [cytosol]. Pyridoxal transport via ECF transporter, no gene assigned.
- ATP [cytosol] + Water [cytosol] + Ubiquinone-8 [extracellular space] → ADP [cytosol] + proton [cytosol] + hydrogenphosphate [cytosol] + Ubiquinone-8 [cytosol]. Ubiquinone-8 uptake via ABC transporter, no gene assigned.
- R406 [cytosol] → R406 [extracellular space]. beta-glucuronidase reaction product export R406, no gene assigned.
- proton [extracellular space] + R788 (Fostamatinib) [extracellular space] → proton [cytosol] + R788 (Fostamatinib) [cytosol]. R788 (Fostamatinib) transport in via proton symport, no gene assigned.
- proton [extracellular space] + Riboflavin [extracellular space] ⇌ proton [cytosol] + Riboflavin [cytosol]. riboflavin transport in via proton symport reversible, encoded by HMPREF9500_RS05145.
- ATP [cytosol] + Water [cytosol] + Riboflavin [extracellular space] → ADP [cytosol] + proton [cytosol] + hydrogenphosphate [cytosol] + Riboflavin [cytosol]. Riboflavin Transport (ATP Dependent), encoded by 749497.3.291.peg.
- Phosphoenolpyruvate [cytosol] + Salicin [extracellular space] → Pyruvate [cytosol] + Salicin 6-phosphate [cytosol]. salicin transport via PEP:Pyr PTS, encoded by (HMPREF9500_RS05455 or HMPREF9500_RS10385 or HMPREF9500_RS13435) and unknown gene and HMPREF9500_RS16790 and (HMPREF9500_RS13435 or HMPREF9500_RS05455 or HMPREF9500_RS10385) and (HMPREF9500_RS13435 or HMPREF9500_RS10385 or HMPREF9500_RS05455).
- Phosphoenolpyruvate [cytosol] + D-glucitol [extracellular space] → Pyruvate [cytosol] + D-Sorbitol 6-phosphate [cytosol]. D sorbitol transport via PEPPyr PTS, encoded by HMPREF9500_RS16790 and HMPREF9500_RS06700 and HMPREF9500_RS06705 and HMPREF9500_RS06710 and unknown gene.
- proton [extracellular space] + L-serine [extracellular space] ⇌ proton [cytosol] + L-serine [cytosol]. L-serine reversible transport via proton symport, no gene assigned.
- proton [extracellular space] + sulfate [extracellular space] ⇌ proton [cytosol] + sulfate [cytosol]. sulfate transport in via proton symport, encoded by HMPREF9500_RS11845 or WP_002355804.1 or HMPREF9500_RS06010.
- ATP [cytosol] + Water [cytosol] + Spermidine [extracellular space] → ADP [cytosol] + proton [cytosol] + hydrogenphosphate [cytosol] + Spermidine [cytosol]. spermidine transport via ABC system (EC 3.6.3.31), encoded by unknown gene and (HMPREF9500_RS16325 or HMPREF9500_RS10620) and (HMPREF9500_RS10625 or HMPREF9500_RS16320) and unknown gene and (HMPREF9500_RS10630 or HMPREF9500_RS16330) and (HMPREF9500_RS16335 or HMPREF9500_RS10615) and unknown gene.
- proton [extracellular space] + Succinate [extracellular space] ⇌ proton [cytosol] + Succinate [cytosol]. succinate transport via proton symport, no gene assigned.
- Phosphoenolpyruvate [cytosol] + Sucrose [extracellular space] → Pyruvate [cytosol] + Sucrose 6-phosphate [cytosol]. sucrose transport via PEP:Pyr PTS (EC 2.7.1.69), encoded by (HMPREF9500_RS05425 or HMPREF9500_RS0103290 or HMPREF9500_RS09800) and unknown gene and HMPREF9500_RS16790 and (HMPREF9500_RS09800 or HMPREF9500_RS0103290 or HMPREF9500_RS05425).
- 5,6,7,8-Tetrahydrofolate [cytosol] → 5,6,7,8-Tetrahydrofolate [extracellular space]. Tetrahydrofolate secretion, no gene assigned.
- ATP [cytosol] + Water [cytosol] + Thiamin [extracellular space] → ADP [cytosol] + proton [cytosol] + hydrogenphosphate [cytosol] + Thiamin [cytosol]. thiamine transport via ABC system, encoded by 749497.3.418.peg.
- proton [cytosol] + Thiamin [extracellular space] ⇌ proton [extracellular space] + Thiamin [cytosol]. Thiamine Transport in via Proton Antiport, encoded by HMPREF9500_RS08975.
- proton [extracellular space] + L-threonine [extracellular space] ⇌ proton [cytosol] + L-threonine [cytosol]. L-threonine reversible transport via proton symport, no gene assigned.
- proton [extracellular space] + Trimethylamine N-oxide [extracellular space] ⇌ proton [cytosol] + Trimethylamine N-oxide [cytosol]. Trimethylamine N-oxide transport via proton symport, reversible, no gene assigned.
- proton [extracellular space] + trimethylamine [extracellular space] ⇌ proton [cytosol] + trimethylamine [cytosol]. Trimethylamine transport via proton symport, reversible, no gene assigned.
- Phosphoenolpyruvate [cytosol] + Trehalose [extracellular space] → Pyruvate [cytosol] + alpha,alpha-Trehalose 6-phosphate [cytosol]. trehalose transport via PEP:Pyr PTS (EC 2.7.1.69), encoded by HMPREF9500_RS06845 and HMPREF9500_RS06845 and HMPREF9500_RS16790 and unknown gene.
- proton [extracellular space] + L-tryptophan [extracellular space] ⇌ proton [cytosol] + L-tryptophan [cytosol]. L-tryptophan reversible transport via proton symport, no gene assigned.
- proton [extracellular space] + Tyramine [extracellular space] ⇌ proton [cytosol] + Tyramine [cytosol]. Tyramine transport in via proton symport reversible, no gene assigned.
- proton [extracellular space] + L-tyrosine [extracellular space] ⇌ proton [cytosol] + L-tyrosine [cytosol]. L-tyrosine reversible transport via proton symport, encoded by 749497.3.2634.peg.
- proton [extracellular space] + uracil [extracellular space] → proton [cytosol] + uracil [cytosol]. uracil transport in via proton symport, encoded by HMPREF9500_RS08975 or HMPREF9500_RS14040.
- proton [extracellular space] + L-valine [extracellular space] ⇌ proton [cytosol] + L-valine [cytosol]. L-valine reversible transport via proton symport, encoded by HMPREF9500_RS09125.
- Sodium [extracellular space] + L-valine [extracellular space] → Sodium [cytosol] + L-valine [cytosol]. L-Valine Transport in via Sodium Symport, encoded by 749497.3.1068_27.peg.
- proton [extracellular space] + Xanthine [extracellular space] → proton [cytosol] + Xanthine [cytosol]. xanthine transport in via proton symport, encoded by 749497.3.1135.peg.
- ATP [cytosol] + Water [cytosol] + Zinc [extracellular space] → ADP [cytosol] + proton [cytosol] + hydrogenphosphate [cytosol] + Zinc [cytosol]. zinc transport via ABC system (EC 3.6.3.5), encoded by (HMPREF9500_RS06310 or HMPREF9500_RS17530) and HMPREF9500_RS06305 and HMPREF9500_RS06315.
- L-glutamate [extracellular space] + Sodium [extracellular space] → L-glutamate [cytosol] + Sodium [cytosol]. Major Facilitator (Mfs) Tcdb:2.A.18.6.3, encoded by HMPREF9500_RS13140.
- Chloride [extracellular space] ⇌ Chloride [cytosol]. Major Facilitator(MFS) TCDB:2.A.1.14.6, encoded by HMPREF9500_RS05995.
- 7-Aminoclonazepam [extracellular space] ⇌ 7-Aminoclonazepam [cytosol]. 7-Aminoclonazepam transport, reversible, hypothetical reaction, no gene assigned.
- 7-Amino Nitrozepam [extracellular space] ⇌ 7-Amino Nitrozepam [cytosol]. 7-Amino Nitrozepam transport, reversible, hypothetical reaction, no gene assigned.
- Chloramphenicol [extracellular space] ⇌ Chloramphenicol [cytosol]. Chloramphenicol transport, reversible, hypothetical reaction, no gene assigned.
- Clonazepam [extracellular space] ⇌ Clonazepam [cytosol]. Clonazepam transport, reversible, hypothetical reaction, no gene assigned.
- Nitrosochloramphenicol [extracellular space] ⇌ Nitrosochloramphenicol [cytosol]. Nitrosochloramphenicol transport, reversible, hypothetical reaction, no gene assigned.
- Nitrazepam, Benzalin, Neozepam [extracellular space] ⇌ Nitrazepam, Benzalin, Neozepam [cytosol]. Nitrazepam transport, reversible, hypothetical reaction, no gene assigned.
- ATP [cytosol] + Cu2+ [extracellular space] + Water [cytosol] → ADP [cytosol] + Cu2+ [cytosol] + proton [cytosol] + hydrogenphosphate [cytosol]. Copper transport via ABC system (EC 3.6.3.4), encoded by HMPREF9500_RS10505 or HMPREF9500_RS13300 or HMPREF9500_RS16555 or HMPREF9500_RS04415 or WP_002364987.1 or WP_002401017.1 or HMPREF9500_RS12065.
- ATP [cytosol] + Cu2+ [cytosol] + Water [cytosol] → ADP [cytosol] + Cu2+ [extracellular space] + proton [cytosol] + hydrogenphosphate [cytosol]. Copper export via ATPase (EC 3.6.3, 3.6.3.4), encoded by WP_002401017.1 or HMPREF9500_RS12065 or HMPREF9500_RS10505 or HMPREF9500_RS16555 or HMPREF9500_RS04415 or HMPREF9500_RS13300 or WP_002364987.1.
- potassium [extracellular space] ⇌ potassium [cytosol]. potassium transport via uniport reversible (facilitated diffusion), no gene assigned.
- proton [extracellular space] + potassium [cytosol] → proton [cytosol] + potassium [extracellular space]. potassium proton antiporter irreversible, encoded by HMPREF9500_RS13315 or HMPREF9500_RS12470.
- potassium [cytosol] + Ammonium [extracellular space] → potassium [extracellular space] + Ammonium [cytosol]. ammonium transport out via K+ antiport, encoded by HMPREF9500_RS08100.
- ATP [cytosol] + Water [cytosol] + magnesium [extracellular space] → ADP [cytosol] + proton [cytosol] + magnesium [cytosol] + hydrogenphosphate [cytosol]. magnesium transport via ABC system (EC 3.6.3.2), no gene assigned.
- magnesium [cytosol] ⇌ magnesium [extracellular space]. magnesium transport in/out via permease (no H+), encoded by HMPREF9500_RS15405.
- ATP [cytosol] + Water [cytosol] + D-ribose [cytosol] → ADP [cytosol] + proton [cytosol] + hydrogenphosphate [cytosol] + D-ribose [extracellular space]. D-ribose transport out via ABC system, encoded by unknown genes and HMPREF9500_RS12620 and unknown gene.
- ATP [cytosol] + Water [cytosol] + D-ribose [extracellular space] → ADP [cytosol] + proton [cytosol] + hydrogenphosphate [cytosol] + D-ribose [cytosol]. D-ribose transport via ABC system (EC 3.6.3.17), encoded by unknown genes and HMPREF9500_RS12620 and unknown gene) or HMPREF9500_RS0103455.

Subsystem: Transport, extracellular